1-D-2-2s-3 (bnsb-lab-iith/NAViFluX): Valine, leucine and isoleucine biosynthesis
Organism: Aspergillus fumigatus Af293
16 reactions and 13 genes.
The model file names no subsystems; reactions are grouped by the subsystem or pathway that their identifiers have in BiGG, VMH, KEGG or MetaCyc, so a group may be only a fragment of its pathway.

1. pyruvate:pyruvate acetaldehydetransferase (decarboxylating); (S)-2-acetolactate pyruvate-lyase (carboxylating) (R266), EC 2.2.1.6
   2 pyruvate => CO2 + (2S)-2-hydroxy-2-methyl-3-oxobutanoate  (cytosol)
   Genes: (AFUA_4G07210 and AFUA_3G10310) or AFUA_3G10310

2. (S)-2-Acetolactate methylmutase (R2660), EC 1.1.1.86, 5.4.99.3
   (2S)-2-hydroxy-2-methyl-3-oxobutanoate <=> 3-hydroxy-3-methyl-2-oxobutanoate  (cytosol)
   Genes: AFUA_3G14490

3. (R)-2,3-Dihydroxy-3-methylbutanoate:NADP+ oxidoreductase (isomerizing) (R2730), EC 1.1.1.86
   NADPH + 3-hydroxy-3-methyl-2-oxobutanoate => NADP(+) + (R)-2,3-dihydroxy-3-methylbutanoate  (cytosol)
   Genes: AFUA_3G14490

4. pyruvate:pyruvate acetaldehydetransferase (decarboxylating); (S)-2-acetolactate pyruvate-lyase (carboxylating) (R267), EC 2.2.1.6
   2 pyruvate => CO2 + (2S)-2-hydroxy-2-methyl-3-oxobutanoate  (mitochondrion)
   Genes: (AFUA_4G07210 and AFUA_3G10310) or AFUA_3G10310

5. (S)-2-Acetolactate methylmutase (R2661), EC 1.1.1.86, 5.4.99.3
   (2S)-2-hydroxy-2-methyl-3-oxobutanoate <=> 3-hydroxy-3-methyl-2-oxobutanoate  (mitochondrion)
   Genes: AFUA_3G14490

6. (R)-2,3-Dihydroxy-3-methylbutanoate:NADP+ oxidoreductase (isomerizing) (R2731), EC 1.1.1.86
   NADPH + 3-hydroxy-3-methyl-2-oxobutanoate => NADP(+) + (R)-2,3-dihydroxy-3-methylbutanoate  (mitochondrion)
   Genes: AFUA_3G14490

7. (R)-2,3-Dihydroxy-3-methylbutanoate hydro-lyase (R2683), EC 4.2.1.9
   (R)-2,3-dihydroxy-3-methylbutanoate => H2O + (R)-3-methyl-2-oxobutanoate  (mitochondrion)
   Genes: ilv3 or ilv3C or ilv3D or ilv3B

8. pyruvate:2-oxobutanoate acetaldehydetransferase (decarboxylating) (R2674), EC 2.2.1.6
   pyruvate + 2-oxobutanoate => CO2 + acetohydroxybutyrate  (mitochondrion)
   Genes: (AFUA_4G07210 and AFUA_3G10310) or AFUA_3G10310

9. 3-isopropylmalate dehydrogenase (R2676), EC 1.1.1.85
   (2S)-2-isopropyl-3-oxosuccinate => CO2 + 4-methyl-2-oxopentanoate  (cytosol)
   Genes: AFUA_4G06160 or AFUA_2G10420 or AFUA_1G01680

10. 3-isopropylmalate dehydrogenase (R2677), EC 1.1.1.85
   (2S)-2-isopropyl-3-oxosuccinate => CO2 + 4-methyl-2-oxopentanoate  (mitochondrion)
   Genes: AFUA_4G06160 or AFUA_2G10420 or AFUA_1G01680

11. (2R,3S)-3-isopropylmalate:NAD+ oxidoreductase (R2679), EC 1.1.1.85
   NADH + (2S)-2-isopropyl-3-oxosuccinate => NAD(+) + 3-isopropylmalate  (cytosol)
   Genes: leu2A or AFUA_6G13590

12. 3-Isopropylmalate hydro-lyase (R2678), EC 4.2.1.33
   3-isopropylmalate <=> H2O + 2-isopropylmaleate  (cytosol)
   Genes: luA

13. 2-Isopropylmalate hydro-lyase (R2675), EC 4.2.1.33
   H2O + 2-isopropylmaleate <=> 2-isopropylmalate  (cytosol)
   Genes: luA

14. (R)-2,3-Dihydroxy-3-methylpentanoate hydro-lyase (R2684), EC 4.2.1.9
   (2R,3R)-2,3-dihydroxy-3-methylpentanoate => H2O + (S)-3-methyl-2-oxopentanoate  (mitochondrion)
   Genes: ilv3 or ilv3C or ilv3D or ilv3B

15. (S)-2-Acetolactate methylmutase (R2735), EC 1.1.1.86, 5.4.99.3
   2-Acetolactate => 3-hydroxy-3-methyl-2-oxobutanoate  (cytosol)
   Genes: AFUA_3G14490

16. (S)-2-Acetolactate methylmutase (R2736), EC 1.1.1.86, 5.4.99.3
   2-Acetolactate => 3-hydroxy-3-methyl-2-oxobutanoate  (mitochondrion)
   Genes: AFUA_3G14490

Genes: AFUA_4G07210, AFUA_3G10310, AFUA_3G14490, luA, AFUA_4G06160, AFUA_2G10420, AFUA_1G01680, leu2A, AFUA_6G13590, ilv3, ilv3C, ilv3D, ilv3B